Model Exported from COBRA Toolbox (hongzhonglu/yeast_GEM_multi_omics_analysis): Citrate cycle (TCA cycle)
Organism: Saccharomyces cerevisiae S288C
16 reactions and 21 genes.

1. citrate synthase, peroxisomal (r_0301)
   acetyl-CoA + H2O + oxaloacetate => citrate + CoA + H+  (cytoplasm)
   Genes: CIT2

2. citrate to cis-aconitate(3-), cytoplasmic (r_0303)
   citrate <=> cis-aconitate + H2O  (cytoplasm)
   Genes: ACO1

3. cis-aconitate(3-) to isocitrate (r_2305)
   cis-aconitate + H2O <=> isocitrate  (cytoplasm)
   Genes: ACO1

4. fumarase, cytoplasmic (r_0452)
   fumarate + H2O <=> (S)-malate  (cytoplasm)
   Genes: FUM1

5. malate dehydrogenase, cytoplasmic (r_0714)
   (S)-malate + NAD <=> H+ + NADH + oxaloacetate  (cytoplasm)
   Genes: MDH2

6. cis-aconitate(3-) to isocitrate (r_0280)
   cis-aconitate + H2O <=> isocitrate  (cytoplasm)
   Genes: ACO1

7. isocitrate dehydrogenase (NAD+) (r_0658)
   isocitrate + NAD => 2-oxoglutarate + CO2 + NADH  (cytoplasm)
   Genes: IDH1 and IDH2

8. oxoglutarate dehydrogenase (lipoamide) (r_0832)
   2-oxoglutarate + H+ + lipoamide => CO2 + S(8)-succinyldihydrolipoamide  (cytoplasm)
   Genes: (KGD2 and LPD1 and KGD1 and KGD4) or (KGD2 and LPD1 and KGD1)

9. oxoglutarate dehydrogenase (dihydrolipoamide S-succinyltransferase) (r_0831)
   CoA + S(8)-succinyldihydrolipoamide => dihydrolipoamide + succinyl-CoA  (cytoplasm)
   Genes: (KGD2 and LPD1 and KGD1 and KGD4) or (KGD2 and LPD1 and KGD1)

10. isocitrate dehydrogenase (r_2131)
   isocitrate + NADP(+) => 2-oxoglutarate + CO2 + NADPH  (cytoplasm)
   Genes: IDP1

11. citrate synthase (r_0300)
   acetyl-CoA + H2O + oxaloacetate => citrate + CoA + H+  (cytoplasm)
   Genes: CIT1 or CIT3

12. citrate to cis-aconitate(3-) (r_0302)
   citrate <=> cis-aconitate + H2O  (cytoplasm)
   Genes: ACO1

13. fumarase (r_0451)
   fumarate + H2O <=> (S)-malate  (cytoplasm)
   Genes: FUM1

14. malate dehydrogenase (r_0713)
   (S)-malate + NAD <=> H+ + NADH + oxaloacetate  (cytoplasm)
   Genes: MDH1

15. fumarate reductase (r_0454)
   FADH2 + fumarate <=> FAD + H+ + succinate  (cytoplasm)
   Genes: FRD1
   Note: model.S(606,350) curated (PR #222)

16. succinate dehydrogenase (ubiquinone-6) (r_1021)
   succinate + ubiquinone-6 <=> fumarate + ubiquinol-6  (cytoplasm)
   Genes: (SDH4 and SDH9 and SDH3 and SDH2) or (SDH4 and SDH3 and SDH1 and SDH2) or (SHH4 and SDH9 and SDH3 and SDH2)

Genes: ACO1, CIT1, CIT3, CIT2, FUM1, FRD1, IDH1, IDH2, MDH1, MDH2, KGD2, LPD1, KGD1, KGD4, SDH4, SDH9, SDH3, SDH2, SDH1, SHH4, IDP1